Cardiolipin Biosynthesis CL(a-13:0/15:0/i-15:0/25:0) (SMP0311325)

Organism: Mus musculus
Category: Metabolite Pathway / Metabolic

Reactions among these elements:
1. Dihydroxyacetone phosphate + NADH => Glycerol 3-phosphate + NAD; enzyme: Glycerol-3-phosphate dehydrogenase [NAD(+)], cytoplasmic (Gpd1)
2. Anteisotridecanoyl-CoA + Glycerol 3-phosphate => Coenzyme A + LysoPA(a-13:0/0:0); enzyme: Glycerol-3-phosphate acyltransferase

Proteins:
Glycerol-3-phosphate dehydrogenase [NAD(+)], cytoplasmic (Gpd1, P13707); Glycerol-3-phosphate dehydrogenase [NAD(+)], cytoplasmic (Gpd1, Q5DTS5); 1-Acyl-sn-glycerol-3-phosphate acyltransferase epsilon (Agpat5, Q9D1E8); 1-acyl-sn-glycerol-3-phosphate acyltransferase epsilon (Agpat5, Q8CGN6); Phosphatidate cytidylyltransferase 2 (Cds2, Q99L43); Phosphatidate cytidylyltransferase 2 (Cds2, Q6NSU1); CDP-diacylglycerol--glycerol-3-phosphate 3-phosphatidyltransferase, mitochondrial (Pgs1, Q8BHF7); CDP-diacylglycerol--glycerol-3-phosphate 3-phosphatidyltransferase, mitochondrial (Pgs1, Q8R4R7); Phosphatidylglycerophosphatase and protein-tyrosine phosphatase 1 (Ptpmt1, Q66GT5); Phosphatidylglycerophosphatase and protein-tyrosine phosphatase 1 (Ptpmt1, Q9D622); Glycerol-3-phosphate acyltransferase; Cardiolipin synthase

Genes in the diagram:
Gpam, Crls1

Metabolites:
Anteisotridecanoyl-CoA; Coenzyme A; Cytidine monophosphate; Cytidine triphosphate; Dihydroxyacetone phosphate; Glycerol 3-phosphate; Hydrogen Ion; LysoPA(a-13:0/0:0); NAD; NADH; Pentadecanoyl-CoA; PG(16:0/16:0); Phosphate; Pyrophosphate; Water

Summary:
Cardiolipin (CL) is an important component of the inner mitochondrial membrane where it constitutes about 20% of the total lipid composition. It is essential for the optimal function of numerous enzymes that are involved in mitochondrial energy metabolism (Wikipedia). Cardiolipin biosynthesis occurs mainly in the mitochondria, but there also exists an alternative synthesis route for CDP-diacylglycerol that takes place in the endoplasmic reticulum. This second route may supplement this pathway. All membrane-localized enzymes are coloured dark green in the image. First, dihydroxyacetone phosphate (or glycerone phosphate) from glycolysis is used by the cytosolic enzyme glycerol-3-phosphate dehydrogenase [NAD(+)] to synthesize sn-glycerol 3-phosphate. Second, the mitochondrial outer membrane enzyme glycerol-3-phosphate acyltransferase esterifies an acyl-group to the sn-1 position of sn-glycerol 3-phosphate to form 1-acyl-sn-glycerol 3-phosphate (lysophosphatidic acid or LPA). Third, the enzyme 1-acyl-sn-glycerol-3-phosphate acyltransferase converts LPA into phosphatidic acid (PA or 1,2-diacyl-sn-glycerol 3-phosphate) by esterifying an acyl-group to the sn-2 position of the glycerol backbone. PA is then transferred to the inner mitochondrial membrane to continue cardiolipin synthesis. Fourth, magnesium-dependent phosphatidate cytidylyltransferase catalyzes the conversion of PA into CDP-diacylglycerol. Fifth, CDP-diacylglycerol--glycerol-3-phosphate 3-phosphatidyltransferase synthesizes phosphatidylglycerophosphate (PGP). Sixth, phosphatidylglycerophosphatase and protein-tyrosine phosphatase dephosphorylates PGP to form phosphatidylglycerol (PG). Last, cardiolipin synthase catalyzes the synthesis of cardiolipin by transferring a phosphatidyl group from a second CDP-diacylglycerol to PG. It requires a divalent metal cation cofactor.

References:
PMID 3027100, PMID 3755721, PMID 3015943, PMID 1721057, PMID 16682971, PMID 16141072